Tryptophan metabolism in Bacteroides cellulosilyticus DSM 14838
Subsystem of AGORA2 Bacteroides cellulosilyticus DSM 14838, a genome-scale metabolic model of Bacteroides cellulosilyticus DSM 14838, version 2.01. It holds 10 reactions and 13 genes.

- chorismate + L-glutamine => anthranilate + L-glutamate + H+ + Pyruvate in the cytosol. anthranilate synthase (EC 4.1.3.27), encoded by 537012.5.3650_1.peg or 537012.5.3651_2.peg. MetaNetX MNXR32743.
- anthranilate + 5-Phospho-alpha-D-ribose 1-diphosphate => Diphosphate + N-(5-Phospho-D-ribosyl)anthranilate in the cytosol. anthranilate phosphoribosyltransferase (EC 2.4.2.18), encoded by 537012.5.3652_5.peg. MetaNetX MNXR68365.
- N-(5-Phospho-D-ribosyl)anthranilate <=> 1-(2-Carboxyphenylamino)-1-deoxy-D-ribulose 5-phosphate in the cytosol. phosphoribosylanthranilate isomerase (EC 5.3.1.24), encoded by 537012.5.3654_6.peg. MetaNetX MNXR4422.
- 1-(2-Carboxyphenylamino)-1-deoxy-D-ribulose 5-phosphate + H+ => C-(3-Indolyl)-glycerol 3-phosphate + CO2 + H2O in the cytosol. indole-3-glycerol-phosphate synthase (EC 4.1.1.48), encoded by 537012.5.3653_9.peg. MetaNetX MNXR3091.
- C-(3-Indolyl)-glycerol 3-phosphate + L-serine => Glyceraldehyde 3-phosphate + H2O + L-tryptophan in the cytosol. tryptophan synthase (indoleglycerol phosphate) (EC 4.2.1.20), encoded by 537012.5.3649_11.peg or 537012.5.3656_10.peg. MetaNetX MNXR7565.
- H2O + L-tryptophan => Indole + Ammonium + Pyruvate in the cytosol. Tryptophanase (L-tryptophan) irreversible, encoded by 537012.5.peg.4470.
- Indole + L-serine => H2O + L-tryptophan in the cytosol. tryptophan synthase (indole) (EC 4.2.1.122, 4.2.1.20), encoded by 537012.5.peg.3649 and 537012.5.peg.3656.
- 2-Oxoglutarate + L-tryptophan <=> L-glutamate + Indolepyruvate in the cytosol. tryptophan transaminase (EC 2.6.1.27), encoded by 537012.5.peg.4495.
- C-(3-Indolyl)-glycerol 3-phosphate => Glyceraldehyde 3-phosphate + Indole in the cytosol. tryptophan synthase (indoleglycerol phosphate) (EC 4.1.2.8, 4.2.1.20), encoded by 537012.5.peg.3649 and 537012.5.peg.3656.
- chorismate + Ammonium => anthranilate + H2O + H+ + Pyruvate in the cytosol. anthranilate synthase 2 (EC 4.1.3.27), encoded by 537012.5.peg.3650 and 537012.5.peg.3651. MetaNetX MNXR81688.

Genes: 537012.5.3652_5.peg, 537012.5.3650_1.peg, 537012.5.3651_2.peg, 537012.5.peg.3650, 537012.5.peg.3651, 537012.5.3653_9.peg, 537012.5.3654_6.peg, 537012.5.peg.4470, 537012.5.3649_11.peg, 537012.5.3656_10.peg, 537012.5.peg.3649, 537012.5.peg.3656, 537012.5.peg.4495